Water-water cycle in an organism or community that the file does not name (part 19 of 19)
Subsystem of Model Exported from COBRA Toolbox (emilpaulitz/PCM), a genome-scale metabolic model of an organism or community that the file does not name. It holds 8 reactions and 61 genes.

- Oxidized ferredoxin + Photon + Reduced plastocyanin -> Reduced ferredoxin + Oxidized plastocyanin in the chloroplast. photosystem I (EC 1.97.1.12), encoded by (ATTaz_0_CG10380 and ATTaz_0_CG10390 and ATTaz_0_1G12020 and ATTaz_0_1G17140 and ATTaz_0_1G36660 and ATTaz_0_1G37610 and ATTaz_0_1G47090 and ATTaz_0_1G49540 and ATTaz_0_2G20160 and ATTaz_0_2G45700 and ATTaz_0_4G19740 and ATTaz_0_5G62370 and AtCg00510 and AtCg00630 and AtCg01060) or (ATTaz_0_CG10380 and ATTaz_0_CG10460 and ATTaz_0_1G12020 and ATTaz_0_1G17140 and ATTaz_0_1G36660 and ATTaz_0_1G37610 and ATTaz_0_1G47090 and ATTaz_0_1G49540 and ATTaz_0_2G20160 and ATTaz_0_2G45700 and ATTaz_0_4G19740 and ATTaz_0_5G62370 and AtCg00510 and AtCg00630 and AtCg01060) or (ATTaz_0_CG10380 and ATTaz_0_CG10390 and ATTaz_0_1G12020 and ATTaz_0_1G17140 and ATTaz_0_1G36660 and ATTaz_0_1G37610 and ATTaz_0_1G49540 and ATTaz_0_2G20160 and ATTaz_0_2G45700 and ATTaz_0_3G25410 and ATTaz_0_4G19740 and ATTaz_0_5G62370 and AtCg00510 and AtCg00630 and AtCg01060) or (ATTaz_0_CG10380 and ATTaz_0_CG10460 and ATTaz_0_1G12020 and ATTaz_0_1G17140 and ATTaz_0_1G36660 and ATTaz_0_1G37610 and ATTaz_0_1G49540 and ATTaz_0_2G20160 and ATTaz_0_2G45700 and ATTaz_0_3G25410 and ATTaz_0_4G19740 and ATTaz_0_5G62370 and AtCg00510 and AtCg00630 and AtCg01060) or (ATTaz_0_CG10380 and ATTaz_0_CG10390 and ATTaz_0_1G12020 and ATTaz_0_1G17140 and ATTaz_0_1G36660 and ATTaz_0_1G37610 and ATTaz_0_1G47090 and ATTaz_0_1G49540 and ATTaz_0_2G45700 and ATTaz_0_4G19740 and ATTaz_0_4G35950 and ATTaz_0_5G62370 and AtCg00510 and AtCg00630 and AtCg01060) or (ATTaz_0_CG10380 and ATTaz_0_CG10460 and ATTaz_0_1G12020 and ATTaz_0_1G17140 and ATTaz_0_1G36660 and ATTaz_0_1G37610 and ATTaz_0_1G47090 and ATTaz_0_1G49540 and ATTaz_0_2G45700 and ATTaz_0_4G19740 and ATTaz_0_4G35950 and ATTaz_0_5G62370 and AtCg00510 and AtCg00630 and AtCg01060) or (ATTaz_0_CG10380 and ATTaz_0_CG10390 and ATTaz_0_1G17140 and ATTaz_0_1G36660 and ATTaz_0_1G37610 and ATTaz_0_1G47090 and ATTaz_0_1G49540 and ATTaz_0_2G20160 and ATTaz_0_2G45700 and ATTaz_0_4G13180 and ATTaz_0_4G19740 and ATTaz_0_5G62370 and AtCg00510 and AtCg00630 and AtCg01060) or (ATTaz_0_CG10380 and ATTaz_0_CG10460 and ATTaz_0_1G17140 and ATTaz_0_1G36660 and ATTaz_0_1G37610 and ATTaz_0_1G47090 and ATTaz_0_1G49540 and ATTaz_0_2G20160 and ATTaz_0_2G45700 and ATTaz_0_4G13180 and ATTaz_0_4G19740 and ATTaz_0_5G62370 and AtCg00510 and AtCg00630 and AtCg01060) or (ATTaz_0_CG10380 and ATTaz_0_CG10390 and ATTaz_0_1G12020 and ATTaz_0_1G17140 and ATTaz_0_1G36660 and ATTaz_0_1G37610 and ATTaz_0_1G49540 and ATTaz_0_2G45700 and ATTaz_0_3G25410 and ATTaz_0_4G19740 and ATTaz_0_4G35950 and ATTaz_0_5G62370 and AtCg00510 and AtCg00630 and AtCg01060) or (ATTaz_0_CG10380 and ATTaz_0_CG10460 and ATTaz_0_1G12020 and ATTaz_0_1G17140 and ATTaz_0_1G36660 and ATTaz_0_1G37610 and ATTaz_0_1G49540 and ATTaz_0_2G45700 and ATTaz_0_3G25410 and ATTaz_0_4G19740 and ATTaz_0_4G35950 and ATTaz_0_5G62370 and AtCg00510 and AtCg00630 and AtCg01060) or (ATTaz_0_CG10380 and ATTaz_0_CG10390 and ATTaz_0_1G17140 and ATTaz_0_1G36660 and ATTaz_0_1G37610 and ATTaz_0_1G49540 and ATTaz_0_2G20160 and ATTaz_0_2G45700 and ATTaz_0_3G25410 and ATTaz_0_4G13180 and ATTaz_0_4G19740 and ATTaz_0_5G62370 and AtCg00510 and AtCg00630 and AtCg01060) or (ATTaz_0_CG10380 and ATTaz_0_CG10460 and ATTaz_0_1G17140 and ATTaz_0_1G36660 and ATTaz_0_1G37610 and ATTaz_0_1G49540 and ATTaz_0_2G20160 and ATTaz_0_2G45700 and ATTaz_0_3G25410 and ATTaz_0_4G13180 and ATTaz_0_4G19740 and ATTaz_0_5G62370 and AtCg00510 and AtCg00630 and AtCg01060) or (ATTaz_0_CG10380 and ATTaz_0_CG10390 and ATTaz_0_1G17140 and ATTaz_0_1G36660 and ATTaz_0_1G37610 and ATTaz_0_1G47090 and ATTaz_0_1G49540 and ATTaz_0_2G45700 and ATTaz_0_4G13180 and ATTaz_0_4G19740 and ATTaz_0_4G35950 and ATTaz_0_5G62370 and AtCg00510 and AtCg00630 and AtCg01060) or (ATTaz_0_CG10380 and ATTaz_0_CG10460 and ATTaz_0_1G17140 and ATTaz_0_1G36660 and ATTaz_0_1G37610 and ATTaz_0_1G47090 and ATTaz_0_1G49540 and ATTaz_0_2G45700 and ATTaz_0_4G13180 and ATTaz_0_4G19740 and ATTaz_0_4G35950 and ATTaz_0_5G62370 and AtCg00510 and AtCg00630 and AtCg01060) or (ATTaz_0_CG10380 and ATTaz_0_CG10390 and ATTaz_0_1G17140 and ATTaz_0_1G36660 and ATTaz_0_1G37610 and ATTaz_0_1G49540 and ATTaz_0_2G45700 and ATTaz_0_3G25410 and ATTaz_0_4G13180 and ATTaz_0_4G19740 and ATTaz_0_4G35950 and ATTaz_0_5G62370 and AtCg00510 and AtCg00630 and AtCg01060) or (ATTaz_0_CG10380 and ATTaz_0_CG10460 and ATTaz_0_1G17140 and ATTaz_0_1G36660 and ATTaz_0_1G37610 and ATTaz_0_1G49540 and ATTaz_0_2G45700 and ATTaz_0_3G25410 and ATTaz_0_4G13180 and ATTaz_0_4G19740 and ATTaz_0_4G35950 and ATTaz_0_5G62370 and AtCg00510 and AtCg00630 and AtCg01060).
- 2 Monodehydroascorbate <-> Ascorbate + Dehydroascorbate in the chloroplast. rxn02280 (EC 1.11.1.11), encoded by ATTaz_0_1G68650 or ATTaz_0_4G16120.
- Hydrogen peroxide + 2 Ascorbate -> 2 H2O, water + 2 Monodehydroascorbate in the chloroplast. L-ascorbate peroxidase (EC 1.11.1.11), encoded by ATTaz_0_1G68650 or ATTaz_0_4G16120.